One subsystem of EcuniculiEC1 (maureencarey/paradigm), a genome-scale metabolic model of an organism or community that the file does not name: 5 reactions and 1 gene.
The model file names no subsystems; reactions are grouped by the subsystem or pathway that their identifiers have in BiGG, VMH, KEGG or MetaCyc, so a group may be only a fragment of its pathway.

- Ferredoxin (reduced form 4:2) + 3 H+ + Nicotinamide adenine dinucleotide - reduced → Ferredoxin (oxidized form 4:2) + 2 Hydrogen + Nicotinamide adenine dinucleotide in the cytoplasm. Ferredoxin NADH linked hydrogenase, encoded by AEWD_050970-t26_1-p1.
- Ferredoxin (reduced form 4:2) + 2 H+ → Ferredoxin (oxidized form 4:2) + Hydrogen in the cytoplasm. Official Name Ferredoxin hydrogenase, encoded by AEWD_050970-t26_1-p1.
- 3 ADP [cytoplasm] + 10 H+ [extracellular] + 3 Phosphate [cytoplasm] → 3 ATP [cytoplasm] + 3 H2O [cytoplasm] + 7 H+ [cytoplasm]. ATP synthase (10 protons for three ATP), no gene assigned.
- 2 Iron (Fe3+) [extracellular] + Ubiquinol [cytoplasm] → 2 Fe2+ [extracellular] + 2 H+ [extracellular] + Ubiquinone [cytoplasm]. Quinon:iron(III) oxidoreductase, no gene assigned.
- Flavin adenine dinucleotide reduced + Ubiquinone → Flavin adenine dinucleotide oxidized + Ubiquinol in the cytoplasm. Succinate dehydrogenase cytochrome b, no gene assigned.

Subsystem: Energy Metabolism